# De Novo Triacylglycerol Biosynthesis TG(20:3(5Z,8Z,11Z)/22:2(13Z,16Z)/18:2(9Z,12Z)) (SMP0023267, PW024142)

Organism: Homo sapiens
Category: Metabolic

## Summary
A triglyceride (TG, triacylglycerol, TAG, or triacylglyceride) is an ester derived from glycerol and three fatty acids. Triglycerides are the main constituents of body fat in humans and other animals, as well as vegetable fat. They are also present in the blood to enable the bidirectional transference of adipose fat and blood glucose from the liver, and are a major component of human skin oils. (Wikipedia) De novo biosynthesis of triglycerides is also known as the phosphatidic acid pathway, and it is mainly associated with the liver and adipose tissue. All membrane-localized enzymes are coloured dark green in the image. First, dihydroxyacetone phosphate (or glycerone phosphate) from glycolysis is used by the cytosolic enzyme glycerol-3-phosphate dehydrogenase [NAD(+)] to synthesize sn-glycerol 3-phosphate. Second, the mitochondrial outer membrane enzyme glycerol-3-phosphate acyltransferase esterifies an acyl-group to the sn-1 position of sn-glycerol 3-phosphate to form 1-acyl-sn-glycerol 3-phosphate (lysophosphatidic acid or LPA). The next three steps are localized to the endoplasmic reticulum membrane. The enzyme 1-acyl-sn-glycerol-3-phosphate acyltransferase converts LPA into phosphatidic acid (1,2-diacyl-sn-glycerol 3-phosphate) by esterifying an acyl-group to the sn-2 position of the glycerol backbone. Next, magnesium-dependent phosphatidate phosphatase catalyzes the conversion of phosphatidic acid into diacylglycerol. Last, the enzyme diacylglycerol O-acyltransferase synthesizes triacylglycerol from diacylglycerol and a fatty acyl-CoA.

## Reactions and transport
1. NADH + Dihydroxyacetone phosphate + Hydrogen Ion => NAD + Glycerol 3-phosphate; enzyme: Glycerol-3-phosphate dehydrogenase [NAD(+)], cytoplasmic (GPD1)
2. Meadoyl-CoA + Glycerol 3-phosphate => Coenzyme A + LPA(20:3(5Z,8Z,11Z)/0:0); enzyme: Glycerol-3-phosphate acyltransferase 1, mitochondrial (GPAM)
3. LPA(20:3(5Z,8Z,11Z)/0:0) + Docosadienoyl-CoA => Coenzyme A + PA(20:3(5Z,8Z,11Z)/22:2(13Z,16Z)); enzyme: 1-acyl-sn-glycerol-3-phosphate acyltransferase alpha (AGPAT1)
4. Water + PA(20:3(5Z,8Z,11Z)/22:2(13Z,16Z)) => DG(20:3(5Z,8Z,11Z)/22:2(13Z,16Z)/0:0) + Phosphate; enzyme: Phosphatidate phosphatase LPIN1 (LPIN1)
5. Linoleoyl-CoA + DG(20:3(5Z,8Z,11Z)/22:2(13Z,16Z)/0:0) => Coenzyme A + TG(20:3(5Z,8Z,11Z)/22:2(13Z,16Z)/18:2(9Z,12Z)); enzyme: Diacylglycerol O-acyltransferase 1 (DGAT1)

## Linked pathways
Glycolysis via Dihydroxyacetone phosphate

## Proteins
Glycerol-3-phosphate acyltransferase 1, mitochondrial (GPAM, Q9HCL2); Glycerol-3-phosphate dehydrogenase [NAD(+)], cytoplasmic (GPD1, P21695); 1-acyl-sn-glycerol-3-phosphate acyltransferase alpha (AGPAT1, Q99943); Diacylglycerol O-acyltransferase 1 (DGAT1, O75907); Phosphatidate phosphatase LPIN1 (LPIN1, Q14693)

## Metabolites
Coenzyme A; DG(20:3(5Z,8Z,11Z)/22:2(13Z,16Z)/0:0); Dihydroxyacetone phosphate; Docosadienoyl-CoA; Glycerol 3-phosphate; Hydrogen Ion; LPA(20:3(5Z,8Z,11Z)/0:0); Linoleoyl-CoA; Meadoyl-CoA; NAD; NADH; PA(20:3(5Z,8Z,11Z)/22:2(13Z,16Z)); Phosphate; TG(20:3(5Z,8Z,11Z)/22:2(13Z,16Z)/18:2(9Z,12Z)); Water

## References
PMID 18238778, PMID 21873652, PMID 16214399, PMID 8944226, PMID 24549054, PMID 7772607, PMID 14702039, PMID 17974005